# RNA degradation - Streptococcus pneumoniae R6 (avirulent serotype 2)
KEGG pathway spr03018
Organism: Streptococcus pneumoniae R6 (avirulent serotype 2) (Prokaryotes > Bacteria > Bacilli > Streptococcus)
Genes are placed on KEGG's reference pathway by orthology. The organism may not use every step.
Class: Genetic Information Processing > Folding, sorting and degradation

The correct processing, quality control and turnover of cellular RNA molecules are critical to many aspects in the expression of genetic information. In eukaryotes, two major pathways of mRNA decay exist and both pathways are initiated by poly(A) shortening of the mRNA. In the 5' to 3' pathway, this is followed by decapping which then permits the 5' to 3' exonucleolytic degradation of transcripts. In the 3' to 5' pathway, the exosome, a large multisubunit complex, plays a key role. The exosome exists in archaeal cells, too. In bacteria, endoribonuclease E, a key enzyme involved in RNA decay and processing, organizes a protein complex called degradosome. RNase E or R interacts with the phosphate-dependent exoribonuclease polynucleotide phosphorylase, DEAD-box helicases, and additional factors in the RNA-degrading complex.

Genes
- eno (spr1036): Enolase [K01689; EC 4.2.1.11]
- pnpA (spr0516): Polyribonucleotide nucleotidyltransferase [K00962; EC 2.7.7.8]
- rnr (spr0878): Exoribonuclease R [K12573; EC 3.1.13.1]
- spr1440: Conserved hypothetical protein [K05592; EC 5.6.2.7]
- spr1584: Conserved hypothetical protein [K18682; EC 3.1.-.-]
- spr0125: Conserved hypothetical protein [K12574; EC 3.1.-.-]
- spr0538: Conserved hypothetical protein [K12574; EC 3.1.-.-]
- pfkA (spr0796): 6-phosphofructokinase I [K00850; EC 2.7.1.11]
- dnaK (spr0455): Class I heat-shock protein (molecular chaperone) [K04043]
- groEL (spr1722): Chaperonin GroEL [K04077; EC 5.6.1.7]
